Pathway: Bacterial secretion system - Synechocystis sp. PCC 6803 GT-S
KEGG pathway syy03070
Organism: Synechocystis sp. PCC 6803 GT-S (Prokaryotes > Bacteria > Cyanobacteriota > Synechocystis)
Genes are placed on KEGG's reference pathway by orthology. The organism may not use every step.
Class: Environmental Information Processing > Membrane transport

Gram-negative bacteria secrete a wide range of proteins whose functions include biogenesis of organelles, such as pilli and flagella, nutrient acquisition, virulence, and efflux of drugs and other toxins. Six distinct secretion systems have been shown to mediate protein export through the inner and outer membranes of Gram-negative bacteria. These pathways are highly conserved throughout the Gram-negative bacterial species. In Gram-positive bacteria, secreted proteins are commonly translocated across the single membrane by the Sec pathway or the two-arginine (Tat) pathway.

Genes
- secA (SYNGTS_2384): preprotein translocase subunit SecA [K03070; EC 7.4.2.8]
- secD (SYNGTS_2154): preprotein translocase subunit SecD [K03072]
- secE (SYNGTS_0847): preprotein translocase subunit SecE [K03073]
- secF (SYNGTS_2155): preprotein translocase subunit SecF [K03074]
- ycf47 (SYNGTS_2041): preprotein translocase subunit SecG [K03075]
- secY (SYNGTS_0757): preprotein translocase subunit SecY [K03076]
- ffh (SYNGTS_1731): signal recognition particle subunit SRP54 [K03106; EC 3.6.5.4]
- ftsY (SYNGTS_1420): fused signal recognition particle receptor [K03110]
- slr1046 (SYNGTS_0454): sec-independent protein translocase protein TatA [K03116]
- ssl2823 (SYNGTS_0901): sec-independent protein translocase protein TatA [K03116]
- ycf43 (SYNGTS_2268): sec-independent protein translocase protein TatC [K03118]
- slr1471 (SYNGTS_1669): YidC/Oxa1 family membrane protein insertase [K03217]
- hlyD (SYNGTS_1689): membrane fusion protein, hemolysin D [K11003]
- hlyB (SYNGTS_1690): ATP-binding cassette, subfamily B, bacterial HlyB/CyaB [K11004]
